A KEGG organism pathway
Organism: Stutzerimonas stutzeri DSM 4166 (Prokaryotes > Bacteria > other Gammaproteobacteria > Stutzerimonas)
Derived from the reference map by orthology, which does not show that the pathway is active here.

[Reaction sequence 1]
Step 1: Acetyl-[acyl-carrier protein] + Malonyl-[acyl-carrier protein] => Acetoacetyl-[acp]. Acetyl-[acyl-carrier protein] + Malonyl-[acyl-carrier protein] <=> Acetoacetyl-[acp] + CO2 + Acyl-carrier protein (R04355, EC 2.3.1.179, 2.3.1.41). Catalysed by 3-oxoacyl-[acyl-carrier-protein] synthase I: fabB (PSTAA_1918); 3-oxoacyl-[acyl-carrier-protein] synthase II: fabF (PSTAA_2741).
Step 2: Acetoacetyl-[acp] <=> (3R)-3-Hydroxybutanoyl-[acyl-carrier protein]. (3R)-3-Hydroxybutanoyl-[acyl-carrier protein] + NADP+ <=> Acetoacetyl-[acp] + NADPH + H+ (R04533, EC 1.1.1.100). Catalysed by 3-oxoacyl-[acyl-carrier protein] reductase: PSTAA_2030, fabG-2 (PSTAA_3314), fabG-1 (PSTAA_2743).
Step 3: (3R)-3-Hydroxybutanoyl-[acyl-carrier protein] <=> But-2-enoyl-[acyl-carrier protein]. (3R)-3-Hydroxybutanoyl-[acyl-carrier protein] <=> But-2-enoyl-[acyl-carrier protein] + H2O (R04428, EC 4.2.1.59). Catalysed by 3-hydroxyacyl-[acyl-carrier protein] dehydratase / trans-2-decenoyl-[acyl-carrier protein] isomerase: fabA (PSTAA_1919); 3-hydroxyacyl-[acyl-carrier-protein] dehydratase: fabZ (PSTAA_1571).
Step 4: But-2-enoyl-[acyl-carrier protein] <=> Butyryl-[acp]. Butyryl-[acp] + NAD+ <=> But-2-enoyl-[acyl-carrier protein] + NADH + H+ (R04429, EC 1.3.1.9). Catalysed by enoyl-[acyl-carrier protein] reductase I: PSTAA_2289. Alternatively: Butyryl-[acp] + NADP+ <=> But-2-enoyl-[acyl-carrier protein] + NADPH + H+ (R04430, EC 1.3.1.10). Catalysed by enoyl-[acyl-carrier protein] reductase I: PSTAA_2289.
Step 5: Butyryl-[acp] + Malonyl-[acyl-carrier protein] => 3-Oxohexanoyl-[acp]. Butyryl-[acp] + Malonyl-[acyl-carrier protein] <=> 3-Oxohexanoyl-[acp] + CO2 + Acyl-carrier protein (R04952, EC 2.3.1.179, 2.3.1.41). Catalysed by 3-oxoacyl-[acyl-carrier-protein] synthase I: fabB; 3-oxoacyl-[acyl-carrier-protein] synthase II: fabF.
Step 6: 3-Oxohexanoyl-[acp] <=> (3R)-3-Hydroxyhexanoyl-[acyl-carrier protein]. (3R)-3-Hydroxyhexanoyl-[acyl-carrier protein] + NADP+ <=> 3-Oxohexanoyl-[acp] + NADPH + H+ (R04953, EC 1.1.1.100). Catalysed by 3-oxoacyl-[acyl-carrier protein] reductase: PSTAA_2030, fabG-2, fabG-1.
Step 7: (3R)-3-Hydroxyhexanoyl-[acyl-carrier protein] <=> trans-Hex-2-enoyl-[acp]. (3R)-3-Hydroxyhexanoyl-[acyl-carrier protein] <=> trans-Hex-2-enoyl-[acp] + H2O (R04954, EC 4.2.1.59). Catalysed by 3-hydroxyacyl-[acyl-carrier protein] dehydratase / trans-2-decenoyl-[acyl-carrier protein] isomerase: fabA; 3-hydroxyacyl-[acyl-carrier-protein] dehydratase: fabZ.
Step 8: trans-Hex-2-enoyl-[acp] <=> Hexanoyl-[acp]. Hexanoyl-[acp] + NAD+ <=> trans-Hex-2-enoyl-[acp] + NADH + H+ (R04955, EC 1.3.1.9). Catalysed by enoyl-[acyl-carrier protein] reductase I: PSTAA_2289. Alternatively: Hexanoyl-[acp] + NADP+ <=> trans-Hex-2-enoyl-[acp] + NADPH + H+ (R04956, EC 1.3.1.10). Catalysed by enoyl-[acyl-carrier protein] reductase I: PSTAA_2289.
Step 9: Hexanoyl-[acp] + Malonyl-[acyl-carrier protein] => 3-Oxooctanoyl-[acp]. Hexanoyl-[acp] + Malonyl-[acyl-carrier protein] <=> 3-Oxooctanoyl-[acp] + CO2 + Acyl-carrier protein (R04957, EC 2.3.1.179, 2.3.1.41). Catalysed by 3-oxoacyl-[acyl-carrier-protein] synthase I: fabB; 3-oxoacyl-[acyl-carrier-protein] synthase II: fabF.
Step 10: 3-Oxooctanoyl-[acp] <=> (3R)-3-Hydroxyoctanoyl-[acyl-carrier protein]. (3R)-3-Hydroxyoctanoyl-[acyl-carrier protein] + NADP+ <=> 3-Oxooctanoyl-[acp] + NADPH + H+ (R04536, EC 1.1.1.100). Catalysed by 3-oxoacyl-[acyl-carrier protein] reductase: PSTAA_2030, fabG-2, fabG-1.
Step 11: (3R)-3-Hydroxyoctanoyl-[acyl-carrier protein] <=> trans-Oct-2-enoyl-[acp]. (3R)-3-Hydroxyoctanoyl-[acyl-carrier protein] <=> trans-Oct-2-enoyl-[acp] + H2O (R04537, EC 4.2.1.59). Catalysed by 3-hydroxyacyl-[acyl-carrier protein] dehydratase / trans-2-decenoyl-[acyl-carrier protein] isomerase: fabA; 3-hydroxyacyl-[acyl-carrier-protein] dehydratase: fabZ.
Step 12: trans-Oct-2-enoyl-[acp] <=> Octanoyl-[acp]. Octanoyl-[acp] + NAD+ <=> trans-Oct-2-enoyl-[acp] + NADH + H+ (R04958, EC 1.3.1.9). Catalysed by enoyl-[acyl-carrier protein] reductase I: PSTAA_2289. Alternatively: Octanoyl-[acp] + NADP+ <=> trans-Oct-2-enoyl-[acp] + NADPH + H+ (R04959, EC 1.3.1.10). Catalysed by enoyl-[acyl-carrier protein] reductase I: PSTAA_2289.
Step 13: Octanoyl-[acp] + Malonyl-[acyl-carrier protein] => 3-Oxodecanoyl-[acp]. Octanoyl-[acp] + Malonyl-[acyl-carrier protein] <=> 3-Oxodecanoyl-[acp] + CO2 + Acyl-carrier protein (R04960, EC 2.3.1.179, 2.3.1.41). Catalysed by 3-oxoacyl-[acyl-carrier-protein] synthase I: fabB; 3-oxoacyl-[acyl-carrier-protein] synthase II: fabF.
Step 14: 3-Oxodecanoyl-[acp] <=> (3R)-3-Hydroxydecanoyl-[acyl-carrier protein]. (3R)-3-Hydroxydecanoyl-[acyl-carrier protein] + NADP+ <=> 3-Oxodecanoyl-[acp] + NADPH (R04534, EC 1.1.1.100). Catalysed by 3-oxoacyl-[acyl-carrier protein] reductase: PSTAA_2030, fabG-2, fabG-1.
Step 15: (3R)-3-Hydroxydecanoyl-[acyl-carrier protein] <=> trans-Dec-2-enoyl-[acp]. (3R)-3-Hydroxydecanoyl-[acyl-carrier protein] <=> trans-Dec-2-enoyl-[acp] + H2O (R04535, EC 4.2.1.59). Catalysed by 3-hydroxyacyl-[acyl-carrier protein] dehydratase / trans-2-decenoyl-[acyl-carrier protein] isomerase: fabA; 3-hydroxyacyl-[acyl-carrier-protein] dehydratase: fabZ.
Step 16: trans-Dec-2-enoyl-[acp] <=> Decanoyl-[acp]. Decanoyl-[acp] + NAD+ <=> trans-Dec-2-enoyl-[acp] + NADH + H+ (R04961, EC 1.3.1.9). Catalysed by enoyl-[acyl-carrier protein] reductase I: PSTAA_2289. Alternatively: Decanoyl-[acp] + NADP+ <=> trans-Dec-2-enoyl-[acp] + NADPH + H+ (R04962, EC 1.3.1.10). Catalysed by enoyl-[acyl-carrier protein] reductase I: PSTAA_2289.
Step 17: Decanoyl-[acp] + Malonyl-[acyl-carrier protein] => 3-Oxododecanoyl-[acp]. Decanoyl-[acp] + Malonyl-[acyl-carrier protein] <=> 3-Oxododecanoyl-[acp] + CO2 + Acyl-carrier protein (R04963, EC 2.3.1.179, 2.3.1.41). Catalysed by 3-oxoacyl-[acyl-carrier-protein] synthase I: fabB; 3-oxoacyl-[acyl-carrier-protein] synthase II: fabF.
Step 18: 3-Oxododecanoyl-[acp] <=> (3R)-3-Hydroxydodecanoyl-[acyl-carrier protein]. (3R)-3-Hydroxydodecanoyl-[acyl-carrier protein] + NADP+ <=> 3-Oxododecanoyl-[acp] + NADPH + H+ (R04964, EC 1.1.1.100). Catalysed by 3-oxoacyl-[acyl-carrier protein] reductase: PSTAA_2030, fabG-2, fabG-1.
Step 19: (3R)-3-Hydroxydodecanoyl-[acyl-carrier protein] <=> trans-Dodec-2-enoyl-[acp]. (3R)-3-Hydroxydodecanoyl-[acyl-carrier protein] <=> trans-Dodec-2-enoyl-[acp] + H2O (R04965, EC 4.2.1.59). Catalysed by 3-hydroxyacyl-[acyl-carrier protein] dehydratase / trans-2-decenoyl-[acyl-carrier protein] isomerase: fabA; 3-hydroxyacyl-[acyl-carrier-protein] dehydratase: fabZ.
Step 20: trans-Dodec-2-enoyl-[acp] <=> Dodecanoyl-[acyl-carrier protein]. Dodecanoyl-[acyl-carrier protein] + NAD+ <=> trans-Dodec-2-enoyl-[acp] + NADH + H+ (R04724, EC 1.3.1.9). Catalysed by enoyl-[acyl-carrier protein] reductase I: PSTAA_2289. Alternatively: Dodecanoyl-[acyl-carrier protein] + NADP+ <=> trans-Dodec-2-enoyl-[acp] + NADPH + H+ (R04725, EC 1.3.1.10). Catalysed by enoyl-[acyl-carrier protein] reductase I: PSTAA_2289.
Step 21: Dodecanoyl-[acyl-carrier protein] + Malonyl-[acyl-carrier protein] => 3-Oxotetradecanoyl-[acp]. Dodecanoyl-[acyl-carrier protein] + Malonyl-[acyl-carrier protein] <=> 3-Oxotetradecanoyl-[acp] + CO2 + Acyl-carrier protein (R04726, EC 2.3.1.179, 2.3.1.41). Catalysed by 3-oxoacyl-[acyl-carrier-protein] synthase I: fabB; 3-oxoacyl-[acyl-carrier-protein] synthase II: fabF.
Step 22: 3-Oxotetradecanoyl-[acp] <=> (3R)-3-Hydroxytetradecanoyl-[acyl-carrier protein]. (3R)-3-Hydroxytetradecanoyl-[acyl-carrier protein] + NADP+ <=> 3-Oxotetradecanoyl-[acp] + NADPH + H+ (R04566, EC 1.1.1.100). Catalysed by 3-oxoacyl-[acyl-carrier protein] reductase: PSTAA_2030, fabG-2, fabG-1.
Step 23: (3R)-3-Hydroxytetradecanoyl-[acyl-carrier protein] <=> trans-Tetradec-2-enoyl-[acp]. (3R)-3-Hydroxytetradecanoyl-[acyl-carrier protein] <=> trans-Tetradec-2-enoyl-[acp] + H2O (R04568, EC 4.2.1.59). Catalysed by 3-hydroxyacyl-[acyl-carrier protein] dehydratase / trans-2-decenoyl-[acyl-carrier protein] isomerase: fabA; 3-hydroxyacyl-[acyl-carrier-protein] dehydratase: fabZ.
Step 24: trans-Tetradec-2-enoyl-[acp] <=> Tetradecanoyl-[acp]. Tetradecanoyl-[acp] + NAD+ <=> trans-Tetradec-2-enoyl-[acp] + NADH + H+ (R04966, EC 1.3.1.9). Catalysed by enoyl-[acyl-carrier protein] reductase I: PSTAA_2289. Alternatively: Tetradecanoyl-[acp] + NADP+ <=> trans-Tetradec-2-enoyl-[acp] + NADPH + H+ (R04967, EC 1.3.1.10). Catalysed by enoyl-[acyl-carrier protein] reductase I: PSTAA_2289.
Step 25: Tetradecanoyl-[acp] + Malonyl-[acyl-carrier protein] => 3-Oxohexadecanoyl-[acp]. Tetradecanoyl-[acp] + Malonyl-[acyl-carrier protein] <=> 3-Oxohexadecanoyl-[acp] + CO2 + Acyl-carrier protein (R04968, EC 2.3.1.179, 2.3.1.41). Catalysed by 3-oxoacyl-[acyl-carrier-protein] synthase I: fabB; 3-oxoacyl-[acyl-carrier-protein] synthase II: fabF.
Step 26: 3-Oxohexadecanoyl-[acp] <=> (3R)-3-Hydroxypalmitoyl-[acyl-carrier protein]. (3R)-3-Hydroxypalmitoyl-[acyl-carrier protein] + NADP+ <=> 3-Oxohexadecanoyl-[acp] + NADPH + H+ (R04543, EC 1.1.1.100). Catalysed by 3-oxoacyl-[acyl-carrier protein] reductase: PSTAA_2030, fabG-2, fabG-1.
Step 27: (3R)-3-Hydroxypalmitoyl-[acyl-carrier protein] <=> trans-Hexadec-2-enoyl-[acp]. (3R)-3-Hydroxypalmitoyl-[acyl-carrier protein] <=> trans-Hexadec-2-enoyl-[acp] + H2O (R04544, EC 4.2.1.59). Catalysed by 3-hydroxyacyl-[acyl-carrier protein] dehydratase / trans-2-decenoyl-[acyl-carrier protein] isomerase: fabA; 3-hydroxyacyl-[acyl-carrier-protein] dehydratase: fabZ.
Step 28: trans-Hexadec-2-enoyl-[acp] <=> Hexadecanoyl-[acp]. Hexadecanoyl-[acp] + NAD+ <=> trans-Hexadec-2-enoyl-[acp] + NADH + H+ (R04969, EC 1.3.1.9). Catalysed by enoyl-[acyl-carrier protein] reductase I: PSTAA_2289. Alternatively: Hexadecanoyl-[acp] + NADP+ <=> trans-Hexadec-2-enoyl-[acp] + NADPH + H+ (R04970, EC 1.3.1.10). Catalysed by enoyl-[acyl-carrier protein] reductase I: PSTAA_2289.

[Reaction sequence 2 (genes listed for only part of it)]
Step 1: Acetyl-CoA <=> Malonyl-CoA. ATP + Acetyl-CoA + HCO3- <=> ADP + Orthophosphate + Malonyl-CoA (R00742, EC 6.4.1.2). Catalysed by acetyl-CoA carboxylase, biotin carboxylase subunit: accC (PSTAA_3437); acetyl-CoA carboxylase carboxyl transferase subunit alpha: accA (PSTAA_1576); acetyl-CoA carboxylase carboxyl transferase subunit beta: accD (PSTAA_1798); acetyl-CoA carboxylase biotin carboxyl carrier protein: accB (PSTAA_3436).
Step 2: Malonyl-CoA => Malonyl-[acyl-carrier protein]. Malonyl-CoA + Acyl-carrier protein <=> CoA + Malonyl-[acyl-carrier protein] (R01626, EC 2.3.1.39). Catalysed by [acyl-carrier-protein] S-malonyltransferase: fabD (PSTAA_2744).
Step 3: From the substrate of step 1: Acetyl-CoA => Acetyl-[acyl-carrier protein]. Reaction R01624. No gene is listed for this step.
Step 4: Acetyl-[acyl-carrier protein] + Malonyl-[acyl-carrier protein] => Acetoacetyl-[acp]. Reaction R04355 (fabB, fabF), as in step 1 of reaction sequence 1.

[Further reactions]
- Hexadecanoic acid => Palmitoyl-CoA. ATP + Hexadecanoic acid + CoA <=> AMP + Palmitoyl-CoA + Diphosphate (R01280, EC 6.2.1.3). Catalysed by long-chain-fatty-acid---CoA ligase: PSTAA_0127, fadD1 (PSTAA_3126), PSTAA_3127.
- Acyl-[acyl-carrier protein] + Malonyl-[acyl-carrier protein] => 3-Oxoacyl-[acyl-carrier protein]. Acyl-[acyl-carrier protein] + Malonyl-[acyl-carrier protein] <=> 3-Oxoacyl-[acyl-carrier protein] + CO2 + Acyl-carrier protein (R02768, EC 2.3.1.179, 2.3.1.41). Catalysed by 3-oxoacyl-[acyl-carrier-protein] synthase I: fabB; 3-oxoacyl-[acyl-carrier-protein] synthase II: fabF.
- 3-Oxoacyl-[acyl-carrier protein] <=> (3R)-3-Hydroxyacyl-[acyl-carrier protein]. (3R)-3-Hydroxyacyl-[acyl-carrier protein] + NADP+ <=> 3-Oxoacyl-[acyl-carrier protein] + NADPH + H+ (R02767, EC 1.1.1.100). Catalysed by 3-oxoacyl-[acyl-carrier protein] reductase: PSTAA_2030, fabG-2, fabG-1.
- (3R)-3-Hydroxyacyl-[acyl-carrier protein] <=> trans-2,3-Dehydroacyl-[acyl-carrier protein]. (3R)-3-Hydroxyacyl-[acyl-carrier protein] <=> trans-2,3-Dehydroacyl-[acyl-carrier protein] + H2O (R10208, EC 4.2.1.59). Catalysed by 3-hydroxyacyl-[acyl-carrier protein] dehydratase / trans-2-decenoyl-[acyl-carrier protein] isomerase: fabA; 3-hydroxyacyl-[acyl-carrier-protein] dehydratase: fabZ.
- trans-2,3-Dehydroacyl-[acyl-carrier protein] <=> Acyl-[acyl-carrier protein]. Acyl-[acyl-carrier protein] + NAD+ <=> trans-2,3-Dehydroacyl-[acyl-carrier protein] + NADH + H+ (R01403, EC 1.3.1.9). Catalysed by enoyl-[acyl-carrier protein] reductase I: PSTAA_2289.
- trans-2,3-Dehydroacyl-[acyl-carrier protein] <=> Acyl-[acyl-carrier protein]. Acyl-[acyl-carrier protein] + NADP+ <=> trans-2,3-Dehydroacyl-[acyl-carrier protein] + NADPH + H+ (R01404, EC 1.3.1.10). Catalysed by enoyl-[acyl-carrier protein] reductase I: PSTAA_2289.
- Hexadecanoyl-[acp] + Malonyl-[acyl-carrier protein] => 3-Oxostearoyl-[acp]. Hexadecanoyl-[acp] + Malonyl-[acyl-carrier protein] <=> 3-Oxostearoyl-[acp] + Acyl-carrier protein + CO2 (R07762, EC 2.3.1.179, 2.3.1.41). Catalysed by 3-oxoacyl-[acyl-carrier-protein] synthase I: fabB; 3-oxoacyl-[acyl-carrier-protein] synthase II: fabF.
- 3-Oxostearoyl-[acp] <=> (3R)-3-Hydroxyoctadecanoyl-[acyl-carrier protein]. 3-Oxostearoyl-[acp] + NADPH + H+ <=> (3R)-3-Hydroxyoctadecanoyl-[acyl-carrier protein] + NADP+ (R07763, EC 1.1.1.100). Catalysed by 3-oxoacyl-[acyl-carrier protein] reductase: PSTAA_2030, fabG-2, fabG-1.
- (3R)-3-Hydroxyoctadecanoyl-[acyl-carrier protein] <=> (2E)-Octadecenoyl-[acp]. (3R)-3-Hydroxyoctadecanoyl-[acyl-carrier protein] <=> (2E)-Octadecenoyl-[acp] + H2O (R07764, EC 2.3.1.-, 4.2.1.-). Catalysed by 3-hydroxyacyl-[acyl-carrier-protein] dehydratase: fabZ.
- (2E)-Octadecenoyl-[acp] <=> Octadecanoyl-[acyl-carrier protein]. (2E)-Octadecenoyl-[acp] + NADH + H+ <=> Octadecanoyl-[acyl-carrier protein] + NAD+ (R07765, EC 1.3.1.9). Catalysed by enoyl-[acyl-carrier protein] reductase I: PSTAA_2289.
- trans-Dec-2-enoyl-[acp] <=> cis-Dec-3-enoyl-[acp] (R07639, EC 5.3.3.14). Catalysed by 3-hydroxyacyl-[acyl-carrier protein] dehydratase / trans-2-decenoyl-[acyl-carrier protein] isomerase: fabA.
- Long-chain fatty acid => Long-chain acyl-CoA. ATP + Long-chain fatty acid + CoA <=> AMP + Diphosphate + Long-chain acyl-CoA (R00390, EC 6.2.1.3). Catalysed by long-chain-fatty-acid---CoA ligase: PSTAA_0127, fadD1, PSTAA_3127.

[Compounds on the reference map, across all species]
Acetyl-CoA; Malonyl-CoA; Palmitoyl-CoA; Acyl-[acyl-carrier protein]; Acyl-carrier protein; Hexadecanoic acid; Malonate; Long-chain fatty acid; 3-Oxoacyl-[acyl-carrier protein]; trans-2,3-Dehydroacyl-[acyl-carrier protein]; (9Z)-Octadecenoic acid; Oleoyl-[acyl-carrier protein]; Malonyl-[acyl-carrier protein]; (3R)-3-Hydroxyacyl-[acyl-carrier protein]; Octadecanoic acid; Decanoic acid; Dodecanoic acid; Long-chain acyl-CoA; Acetyl-[acyl-carrier protein]; Octadecanoyl-[acyl-carrier protein]; cis-Dec-3-enoyl-[acp]; But-2-enoyl-[acyl-carrier protein]; (3R)-3-Hydroxybutanoyl-[acyl-carrier protein]; (3R)-3-Hydroxydecanoyl-[acyl-carrier protein]; (3R)-3-Hydroxyoctanoyl-[acyl-carrier protein]; (3R)-3-Hydroxypalmitoyl-[acyl-carrier protein]; (3R)-3-Hydroxytetradecanoyl-[acyl-carrier protein]; Dodecanoyl-[acyl-carrier protein]; Acetoacetyl-[acp]; Butyryl-[acp]; 3-Oxohexanoyl-[acp]; (3R)-3-Hydroxyhexanoyl-[acyl-carrier protein]; trans-Hex-2-enoyl-[acp]; Hexanoyl-[acp]; 3-Oxooctanoyl-[acp]; trans-Oct-2-enoyl-[acp]; Octanoyl-[acp]; 3-Oxodecanoyl-[acp]; trans-Dec-2-enoyl-[acp]; Decanoyl-[acp]; 3-Oxododecanoyl-[acp]; (3R)-3-Hydroxydodecanoyl-[acyl-carrier protein]; trans-Dodec-2-enoyl-[acp]; 3-Oxotetradecanoyl-[acp]; trans-Tetradec-2-enoyl-[acp]; Tetradecanoyl-[acp]; 3-Oxohexadecanoyl-[acp]; trans-Hexadec-2-enoyl-[acp]; Hexadecanoyl-[acp]; Octanoic acid; Tetradecanoic acid; (9Z)-Hexadecenoic acid; 3-Oxostearoyl-[acp]; (3R)-3-Hydroxyoctadecanoyl-[acyl-carrier protein]; (2E)-Octadecenoyl-[acp]; Hexadecenoyl-[acyl-carrier protein]; Long-chain acyl-[acyl-carrier protein]; n-7 Unsaturated acyl-[acyl-carrier protein]

Name of this pathway: Fatty acid biosynthesis - Stutzerimonas stutzeri DSM 4166
KEGG pathway psr00061
Class: Metabolism > Lipid metabolism

[Modules complete in this genome]
- beta-Oxidation, acyl-CoA synthesis (M00086)
- Fatty acid biosynthesis, elongation (M00083)

[Related pathways]
- Citrate cycle (TCA cycle); Fatty acid degradation; Mycolic acid biosynthesis; beta-Alanine metabolism; Glycerolipid metabolism; Glycerophospholipid metabolism; Pyruvate metabolism; Lipoic acid metabolism
